Cardiolipin Biosynthesis CL(8:0/20:0/21:0/i-24:0) (SMP0328435)

Organism: Mus musculus
Category: Metabolite Pathway / Metabolic

Description:
Cardiolipin (CL) is an important component of the inner mitochondrial membrane where it constitutes about 20% of the total lipid composition. It is essential for the optimal function of numerous enzymes that are involved in mitochondrial energy metabolism (Wikipedia). Cardiolipin biosynthesis occurs mainly in the mitochondria, but there also exists an alternative synthesis route for CDP-diacylglycerol that takes place in the endoplasmic reticulum. This second route may supplement this pathway. All membrane-localized enzymes are coloured dark green in the image. First, dihydroxyacetone phosphate (or glycerone phosphate) from glycolysis is used by the cytosolic enzyme glycerol-3-phosphate dehydrogenase [NAD(+)] to synthesize sn-glycerol 3-phosphate. Second, the mitochondrial outer membrane enzyme glycerol-3-phosphate acyltransferase esterifies an acyl-group to the sn-1 position of sn-glycerol 3-phosphate to form 1-acyl-sn-glycerol 3-phosphate (lysophosphatidic acid or LPA). Third, the enzyme 1-acyl-sn-glycerol-3-phosphate acyltransferase converts LPA into phosphatidic acid (PA or 1,2-diacyl-sn-glycerol 3-phosphate) by esterifying an acyl-group to the sn-2 position of the glycerol backbone. PA is then transferred to the inner mitochondrial membrane to continue cardiolipin synthesis. Fourth, magnesium-dependent phosphatidate cytidylyltransferase catalyzes the conversion of PA into CDP-diacylglycerol. Fifth, CDP-diacylglycerol--glycerol-3-phosphate 3-phosphatidyltransferase synthesizes phosphatidylglycerophosphate (PGP). Sixth, phosphatidylglycerophosphatase and protein-tyrosine phosphatase dephosphorylates PGP to form phosphatidylglycerol (PG). Last, cardiolipin synthase catalyzes the synthesis of cardiolipin by transferring a phosphatidyl group from a second CDP-diacylglycerol to PG. It requires a divalent metal cation cofactor.

References:
PMID 3027100, PMID 3755721, PMID 3015943, PMID 1721057, PMID 16682971, PMID 16141072